One subsystem of AGORA 1.03 Bacteroides oleiciplenus YIT 12058, a genome-scale metabolic model of Bacteroides oleiciplenus YIT 12058: 7 reactions and 7 genes.

reaction | equation | compartment | EC | gene rule | PMID
Glycoaldehyde:CO2 ligase | carbon dioxide + glycolaldehyde -> proton + 3-hydroxypyruvate | cytosol | - | g.27474.CDS.2797 | -
hydroxypyruvate isomerase | 3-hydroxypyruvate <-> 2-Hydroxy-3-oxopropanoate | cytosol | 5.3.1.22 | g.27474.CDS.2644 | -
Glycerate Kinase | ATP + D-glycerate -> D-Glycerate 2-phosphate + ADP + proton | cytosol | 2.7.1.165, 2.7.1.31 | g.27474.CDS.3420 | -
Glycolate dehydrogenase (NAD) | glyoxylate + proton + Nicotinamide adenine dinucleotide - reduced -> glycolate + Nicotinamide adenine dinucleotide | cytosol | 1.1.1.26, 1.1.1.29, 1.1.1.79 | (g.27474.CDS.1724 and g.27474.CDS.1724) or g.27474.CDS.1724 | -
Glycolate Dehydrogenase (NADP) | glyoxylate + proton + Nicotinamide adenine dinucleotide phosphate - reduced -> glycolate + Nicotinamide adenine dinucleotide phosphate | cytosol | 1.1.1.79 | g.27474.CDS.1724 and g.27474.CDS.1724 | -
lacaldehyde reductase (S-propane-1,2-diol forming) | proton + (S)-lactaldehyde + Nicotinamide adenine dinucleotide - reduced <-> (S)-propane-1,2-diol + Nicotinamide adenine dinucleotide | cytosol | 1.1.1.77 | g.27474.CDS.453 or g.27474.CDS.453 | -
Phosphoglycolate Phosphatase | 2-phosphonatoglycolate(3-) + Water -> glycolate + hydrogenphosphate | cytosol | 3.1.3.18 | g.27474.CDS.4019 or g.27474.CDS.1592 | -

Genes: g.27474.CDS.2797, g.27474.CDS.3420, g.27474.CDS.1724, g.27474.CDS.2644, g.27474.CDS.453, g.27474.CDS.4019, g.27474.CDS.1592

Subsystem: Glyoxylate and dicarboxylate metabolism